Lysine biosynthesis in Lysinibacillus sphaericus (strain C3-41)
Subsystem of Path2Models BMID000000141813, a genome-scale metabolic model of Lysinibacillus sphaericus (strain C3-41). It holds 17 reactions and 35 genes.
The model assigns no subsystems; reactions are grouped by the KEGG pathway of their KEGG reaction, so a group may be only a fragment of its pathway. Arrows are two-way because the pipeline did not curate directions.

reaction | equation | compartment | EC | gene rule | PMID
ATP:L-aspartate 4-phosphotransferase | ATP + L-aspartate(1-) ⇌ 4-phosphonato-L-aspartic acid(2-) + ADP | intracellular | 2.7.2.4 | Bsph_2439 or Bsph_4056 or MetaCyc_GJEL_2457_MONOMER or MetaCyc_GJEL_4030_MONOMER | -
L-Aspartate-4-semialdehyde:NADP+ oxidoreductase (phosphorylating) | H(+) + 4-phosphonato-L-aspartic acid(2-) + NADPH ⇌ L-aspartate 4-semialdehyde + NADP(+) + phosphate | intracellular | 1.2.1.11 | Bsph_1612 or MetaCyc_GJEL_1653_MONOMER | -
L-Homoserine:NAD+ oxidoreductase | H(+) + NADH(2-) + L-aspartate 4-semialdehyde ⇌ L-homoserine zwitterion + NAD(+) | intracellular | 1.1.1.3 | Bsph_0843 | -
L-homoserine:NADP+ oxidoreductase | H(+) + L-aspartate 4-semialdehyde + NADPH ⇌ L-homoserine zwitterion + NADP(+) | intracellular | 1.1.1.3 | Bsph_0843 or MetaCyc_GJEL_889_MONOMER | -
2,3,4,5-Tetrahydrodipicolinate:NADP+ oxidoreductase | H(+) + NADPH + (S)-2,3-dihydrodipicolinate ⇌ (S)-2,3,4,5-tetrahydrodipicolinate(2-) + NADP(+) | intracellular | 1.3.1.26 | Bsph_1979 | -
meso-2,6-diaminoheptanedioate:NADP+ oxidoreductase (deaminating) | H2O + NADP(+) + meso-2,6-diaminopimelic acid dizwitterion ⇌ H(+) + NH4(+) + (S)-2-amino-6-oxopimelate + NADPH | intracellular | 1.4.1.16 | Bsph_3035 or MetaCyc_GJEL_3034_MONOMER | -
R04336 | H(+) + H2O + (S)-2,3,4,5-tetrahydrodipicolinate(2-) ⇌ (S)-2-amino-6-oxopimelate | intracellular | 3.5.99.- | - | -
LysW-gamma-L-alpha-aminoadipate 6-semialdehyde:NADP+ 6-oxidoreductase (phosphorylating) | H(+) + LysW-gamma-L-alpha-aminoadipyl 6-phosphate + NADPH ⇌ 2 H(+) + LysW-gamma-L-alpha-aminoadipate 6-semialdehyde + NADP(+) + phosphate | intracellular | 1.2.1.- | Bsph_3988 | -
2,3,4,5-Tetrahydrodipicolinate:NAD+ oxidoreductase | H(+) + NADH(2-) + (S)-2,3-dihydrodipicolinate ⇌ (S)-2,3,4,5-tetrahydrodipicolinate(2-) + NAD(+) | intracellular | 1.3.1.26 | Bsph_1979 | -
N6-(L-1,3-Dicarboxypropyl)-L-lysine:NAD+ oxidoreductase (L-lysine-forming) | H2O + L-saccharopine + NAD(+) ⇌ H(+) + NADH(2-) + 2-oxoglutarate + L-lysinium(1+) | intracellular | 1.5.1.7 | Bsph_3480 | -
L-2-aminoadipate:2-oxoglutarate aminotransferase | 2-oxoglutarate + L-2-aminoadipate ⇌ 2-oxoadipate(2-) + L-glutamate | intracellular | 2.6.1.39 | Bsph_3462 | -
meso-2,6-diaminoheptanedioate carboxy-lyase (L-lysine-forming) | H(+) + meso-2,6-diaminopimelic acid dizwitterion ⇌ CO(2) + L-lysinium(1+) | intracellular | 4.1.1.20 | Bsph_1716 or MetaCyc_GJEL_1756_MONOMER | -
L-aspartate-4-semialdehyde hydro-lyase [adding pyruvate and cyclizing; (2S,4S)-4-hydroxy-2,3,4,5-tetrahydrodipicolinate-forming] | pyruvate + L-aspartate 4-semialdehyde ⇌ H(+) + H2O + (4S)-4-hydroxy-2,3,4,5-tetrahydro-(2S)-dipicolinate | intracellular | 4.3.3.-, 4.3.3.7 | Bsph_0113 or Bsph_1613 or MetaCyc_GJEL_127_MONOMER or MetaCyc_GJEL_1654_MONOMER | -
UDP-N-acetylmuramoyl-L-alanyl-D-glutamyl-meso-2,6-diaminoheptanedioate:D-alanyl-D-alanine ligase(ADP-forming) | H(+) + UDP-N-acetylmuramoyl-L-alanyl-D-glutamyl-6-carboxy-L-lysyl-D-alanyl-D-alanine + ADP + phosphate ⇌ UDP-N-acetylmuramoyl-L-alanyl-D-gamma-glutamyl-meso-2,6-diaminoheptanedioate(4-) + ATP + D-alanyl-D-alanine | intracellular | 6.3.2.10, 6.3.2.15 | Bsph_4312 or MetaCyc_GJEL_2329_MONOMER or MetaCyc_GJEL_2326_MONOMER or MetaCyc_GJEL_2328_MONOMER or MetaCyc_GJEL_4311_MONOMER | -
UDP-N-acetylmuramoyl-L-alanyl-D-glutamate:(L)-meso-2,6-diaminoheptanedioate gamma-ligase (ADP-forming) | H(+) + UDP-N-acetylmuramoyl-L-alanyl-D-gamma-glutamyl-meso-2,6-diaminoheptanedioate(4-) + ADP + phosphate ⇌ ATP + meso-2,6-diaminopimelic acid dizwitterion + UDP-N-acetylmuramoyl-L-alanyl-D-glutamate(4-) | intracellular | 6.3.2.13 | MetaCyc_GJEL_1327_MONOMER or MetaCyc_GJEL_1451_MONOMER | -
N-Succinyl-LL-2,6-diaminoheptanedioate amidohydrolase | succinate(2-) + (2S,6S)-2,6-diaminopimelic acid dizwitterion ⇌ N-(3-carboxylatopropionyl)-LL-2,6-diaminopimelate(2-) + H2O | intracellular | 3.5.1.18 | Bsph_1810 or Bsph_2212 or Bsph_4220 or Bsph_4258 or MetaCyc_GJEL_1849_MONOMER or MetaCyc_GJEL_2237_MONOMER or MetaCyc_GJEL_4227_MONOMER | -
2-Hydroxybutane-1,2,4-tricarboxylate hydro-lyase | H2O + but-1-ene-1,2,4-tricarboxylate ⇌ (2R)-homocitrate | intracellular | 4.2.1.114, 4.2.1.36, 4.2.1.79 | Bsph_3053 | -